AGORA2 Prevotella copri ERR1022397: Histidine metabolism
Organism: Prevotella copri ERR1022397
10 reactions and 8 genes.
Reactions are grouped by the subsystem they have in other AGORA2 strains.

- ATP + 5-Phospho-alpha-D-ribose 1-diphosphate → Diphosphate + 1-(5-Phosphoribosyl)-ATP in the cytoplasm. ATP phosphoribosyltransferase (EC 2.4.2.17), encoded by ERR1022397.contigs.RAST.CDS.3070. MetaNetX MNXR68424.
- H2O + 1-(5-Phosphoribosyl)-ATP → H+ + Diphosphate + 1-(5-Phosphoribosyl)-AMP in the cytoplasm. phosphoribosyl-ATP pyrophosphatase (EC 3.6.1.31), encoded by ERR1022397.contigs.RAST.CDS.847 and ERR1022397.contigs.RAST.CDS.847. MetaNetX MNXR4426.
- H2O + 1-(5-Phosphoribosyl)-AMP → 1-(5-Phosphoribosyl)-5-[(5-phosphoribosylamino)methylideneamino]imidazole-4-carboxamide in the cytoplasm. phosphoribosyl-AMP cyclohydrolase (EC 3.5.4.19), encoded by ERR1022397.contigs.RAST.CDS.847 and ERR1022397.contigs.RAST.CDS.847. MetaNetX MNXR4424.
- 1-(5-Phosphoribosyl)-5-[(5-phosphoribosylamino)methylideneamino]imidazole-4-carboxamide ⇌ 5-[(5-phospho-1-deoxyribulos-1-ylamino)methylideneamino]-1-(5-phosphoribosyl)imidazole-4-carboxamide in the cytoplasm. 1-(5-phosphoribosyl)-5-[(5-phosphoribosylamino)methylideneamino)imidazole-4-carboxamide isomerase (EC 5.3.1.16), encoded by ERR1022397.contigs.RAST.CDS.845. MetaNetX MNXR4439.
- L-glutamine + 5-[(5-phospho-1-deoxyribulos-1-ylamino)methylideneamino]-1-(5-phosphoribosyl)imidazole-4-carboxamide → 5-Amino-1-(5-Phospho-D-ribosyl)imidazole-4-carboxamide + D-erythro-1-(Imidazol-4-yl)glycerol 3-phosphate + L-glutamate + H+ in the cytoplasm. Imidazole-glycerol-3-phosphate synthase (EC 2.4.2.-), encoded by ERR1022397.contigs.RAST.CDS.844 and ERR1022397.contigs.RAST.CDS.846. MetaNetX MNXR31741.
- D-erythro-1-(Imidazol-4-yl)glycerol 3-phosphate → H2O + 3-(Imidazol-4-yl)-2-oxopropyl phosphate in the cytoplasm. imidazoleglycerol-phosphate dehydratase (EC 4.2.1.19), encoded by ERR1022397.contigs.RAST.CDS.236. MetaNetX MNXR3090.
- 2-Oxoglutarate + L-Histidinol phosphate ⇌ L-glutamate + 3-(Imidazol-4-yl)-2-oxopropyl phosphate in the cytoplasm. Histidinol-phosphate aminotransferase (EC 2.6.1.9), encoded by unknown gene and ERR1022397.contigs.RAST.CDS.3072. MetaNetX MNXR31722.
- H2O + L-Histidinol phosphate → L-Histidinol + phosphate in the cytoplasm. histidinol-phosphatase (EC 3.1.3.15), encoded by ERR1022397.contigs.RAST.CDS.236. MetaNetX MNXR2969.
- L-Histidinol + NAD+ ⇌ H+ + L-Histidinal + NADH in the cytoplasm. L-histidinol:NAD+ oxidoreductase, encoded by ERR1022397.contigs.RAST.CDS.3071. MetaNetX MNXR58251.
- H2O + L-Histidinal + NAD+ → 2 H+ + L-histidine + NADH in the cytoplasm. L-histidinal:NAD+ oxidoreductase, encoded by ERR1022397.contigs.RAST.CDS.3071. MetaNetX MNXR59227.

Genes: ERR1022397.contigs.RAST.CDS.3070, ERR1022397.contigs.RAST.CDS.3071, ERR1022397.contigs.RAST.CDS.236, ERR1022397.contigs.RAST.CDS.3072, ERR1022397.contigs.RAST.CDS.844, ERR1022397.contigs.RAST.CDS.846, ERR1022397.contigs.RAST.CDS.847, ERR1022397.contigs.RAST.CDS.845